One subsystem of Path2Models BMID000000141953, a genome-scale metabolic model of Campylobacter jejuni subsp. jejuni serotype O:6 (strain 81116 / NCTC 11828): 2 reactions and 1 gene.
The model assigns no subsystems; reactions are grouped by the KEGG pathway of their KEGG reaction, so a group may be only a fragment of its pathway. Arrows are two-way because the pipeline did not curate directions.

1. R07859, EC 3.1.1.4
   alpha-linolenate + 1-acylglycerophosphocholine <=> a 1,2-diacyl-sn-glycero-3-phosphocholine + H2O  (intracellular)
   Genes: C8J_1267

2. R07860, EC 3.1.1.32
   2-acylglycerophosphocholine + alpha-linolenate <=> a 1,2-diacyl-sn-glycero-3-phosphocholine + H2O  (intracellular)
   Genes: C8J_1267

Subsystem: alpha-Linolenic acid metabolism